Metabolic pathways - Sporosarcina sp. Te-1 (part 3 of 6)
KEGG pathway spoo01100
Organism: Sporosarcina sp. Te-1 (Prokaryotes > Bacteria > Bacilli > Sporosarcina)
The steps and any description are KEGG's general ones. This genome's genes are matched to them by orthology.

[C10-C20 isoprenoid biosynthesis, bacteria (module M00364, complete in this genome)]
3. trans,trans-Farnesyl diphosphate + Isopentenyl diphosphate <=> Geranylgeranyl diphosphate. trans,trans-Farnesyl diphosphate + Isopentenyl diphosphate <=> Diphosphate + Geranylgeranyl diphosphate (R02061, EC 2.5.1.29). Catalysed by geranylgeranyl diphosphate synthase, type II: J3U78_02415.

[Phosphatidylethanolamine (PE) biosynthesis, PA => PS => PE (module M00093, complete in this genome)]
1. Phosphatidate <=> CDP-diacylglycerol. CTP + Phosphatidate <=> Diphosphate + CDP-diacylglycerol (R01799, EC 2.7.7.41). Catalysed by phosphatidate cytidylyltransferase: J3U78_05610.
2. CDP-diacylglycerol <=> Phosphatidylserine. CDP-diacylglycerol + L-Serine <=> CMP + Phosphatidylserine (R01800, EC 2.7.8.8). Catalysed by CDP-diacylglycerol---serine O-phosphatidyltransferase: pssA (J3U78_01020).
3. Phosphatidylserine <=> Phosphatidylethanolamine. Phosphatidylserine <=> Phosphatidylethanolamine + CO2 (R02055, EC 4.1.1.65). Catalysed by phosphatidylserine decarboxylase: psd (J3U78_01015).

[Arginine biosynthesis, ornithine => arginine (module M00844, complete in this genome)]
1. Carbamoyl phosphate + L-Ornithine <=> L-Citrulline. Carbamoyl phosphate + L-Ornithine <=> Orthophosphate + L-Citrulline (R01398, EC 2.1.3.3). Catalysed by ornithine carbamoyltransferase: argF (J3U78_01060).
2. L-Citrulline + L-Aspartate <=> N-(L-Arginino)succinate. ATP + L-Citrulline + L-Aspartate <=> AMP + Diphosphate + N-(L-Arginino)succinate (R01954, EC 6.3.4.5). Catalysed by argininosuccinate synthase: J3U78_00010.
3. N-(L-Arginino)succinate <=> L-Arginine + Fumarate. N-(L-Arginino)succinate <=> Fumarate + L-Arginine (R01086, EC 4.3.2.1). Catalysed by argininosuccinate lyase: argH (J3U78_07340).

[Lipoic acid biosynthesis, animals and bacteria, octanoyl-ACP => dihydrolipoyl-H => dihydrolipoyl-E2 (module M00883, complete in this genome)]
1. Octanoyl-[acp] <=> [Glycine cleavage system H]-N6-octanoyl-L-lysine. Octanoyl-[acp] + Glycine cleavage system H <=> [Glycine cleavage system H]-N6-octanoyl-L-lysine + Acyl-carrier protein (R12428, EC 2.3.1.181). Catalysed by lipoyl(octanoyl) transferase: J3U78_02310.
2. [Glycine cleavage system H]-N6-octanoyl-L-lysine <=> Dihydrolipoylprotein. [Glycine cleavage system H]-N6-octanoyl-L-lysine + [Fe-S] cluster scaffold protein carrying a [4Fe-4S]2+ cluster + 2 S-Adenosyl-L-methionine + 2 Reduced [2Fe-2S] ferredoxin + 8 H+ <=> Dihydrolipoylprotein + [Fe-S] cluster scaffold protein + 2 Hydrogen sulfide + 4 Fe2+ + 2 L-Methionine + 2 5'-Deoxyadenosine + 2 Oxidized [2Fe-2S] ferredoxin (R12424, EC 2.8.1.8). Catalysed by lipoyl synthase: lipA (J3U78_08055).
3. Dihydrolipoylprotein <=> Enzyme N6-(dihydrolipoyl)lysine. Dihydrolipoylprotein + Lipoyl-carrier protein E2 <=> Glycine cleavage system H + Enzyme N6-(dihydrolipoyl)lysine (R12432, EC 2.3.1.204). Catalysed by lipoyl-[GcvH]:protein N-lipoyltransferase: J3U78_18425.

[Cysteine biosynthesis, serine => cysteine (module M00021, complete in this genome)]
1. L-Serine <=> O-Acetyl-L-serine. L-Serine + Acetyl-CoA <=> O-Acetyl-L-serine + CoA (R00586, EC 2.3.1.30). Catalysed by serine O-acetyltransferase: cysE (J3U78_13615).
2. O-Acetyl-L-serine + Hydrogen sulfide <=> L-Cysteine. O-Acetyl-L-serine + Hydrogen sulfide <=> L-Cysteine + Acetate (R00897, EC 2.5.1.47). Catalysed by cysteine synthase: cysK (J3U78_15890).

[Phosphate acetyltransferase-acetate kinase pathway, acetyl-CoA => acetate (module M00579, complete in this genome)]
1. Acetyl-CoA <=> Acetyl phosphate. Acetyl-CoA + Orthophosphate <=> CoA + Acetyl phosphate (R00230, EC 2.3.1.8). Catalysed by phosphate acetyltransferase: pta (J3U78_18420); putative phosphotransacetylase: pduL (J3U78_17335).
2. Acetyl phosphate <=> Acetate. ATP + Acetate <=> ADP + Acetyl phosphate (R00315, EC 2.7.2.1). Catalysed by acetate kinase: J3U78_00715.

[UDP-ManNAcA biosynthesis, UDP-GlcNAc => UDP-ManNAcA (module M01014, complete in this genome)]
1. UDP-N-acetyl-alpha-D-glucosamine <=> UDP-N-acetyl-D-mannosamine (R00420, EC 5.1.3.14). Catalysed by UDP-N-acetylglucosamine 2-epimerase (non-hydrolysing): wecB (J3U78_18710).
2. UDP-N-acetyl-D-mannosamine <=> UDP-N-acetyl-D-mannosaminouronate. UDP-N-acetyl-D-mannosamine + 2 NAD+ + H2O <=> UDP-N-acetyl-D-mannosaminouronate + 2 NADH + 2 H+ (R03317, EC 1.1.1.336). Catalysed by UDP-N-acetyl-D-mannosaminuronic acid dehydrogenase: J3U78_18940.

[Histidine biosynthesis, PRPP => histidine (module M00026, partly present)]
1. 5-Phospho-alpha-D-ribose 1-diphosphate <=> 1-(5-Phospho-D-ribosyl)-ATP. 1-(5-Phospho-D-ribosyl)-ATP + Diphosphate <=> ATP + 5-Phospho-alpha-D-ribose 1-diphosphate (R01071, EC 2.4.2.17). Catalysed by ATP phosphoribosyltransferase: J3U78_00050; ATP phosphoribosyltransferase regulatory subunit: J3U78_00045.
2. 1-(5-Phospho-D-ribosyl)-ATP <=> Phosphoribosyl-AMP. 1-(5-Phospho-D-ribosyl)-ATP + H2O <=> Phosphoribosyl-AMP + Diphosphate (R04035, EC 3.6.1.31). Catalysed by phosphoribosyl-AMP cyclohydrolase / phosphoribosyl-ATP pyrophosphohydrolase: J3U78_00075.
3. Phosphoribosyl-AMP <=> 5-(5-Phospho-D-ribosylaminoformimino)-1-(5-phosphoribosyl)-imidazole-4-carboxamide. Phosphoribosyl-AMP + H2O <=> 5-(5-Phospho-D-ribosylaminoformimino)-1-(5-phosphoribosyl)-imidazole-4-carboxamide (R04037, EC 3.5.4.19). Catalysed by phosphoribosyl-AMP cyclohydrolase / phosphoribosyl-ATP pyrophosphohydrolase: J3U78_00075.
4. 5-(5-Phospho-D-ribosylaminoformimino)-1-(5-phosphoribosyl)-imidazole-4-carboxamide <=> N-(5'-Phospho-D-1'-ribulosylformimino)-5-amino-1-(5''-phospho-D-ribosyl)-4-imidazolecarboxamide (R04640, EC 5.3.1.16). Catalysed by phosphoribosylformimino-5-aminoimidazole carboxamide ribotide isomerase: hisA (J3U78_00065).
5. N-(5'-Phospho-D-1'-ribulosylformimino)-5-amino-1-(5''-phospho-D-ribosyl)-4-imidazolecarboxamide <=> D-erythro-1-(Imidazol-4-yl)glycerol 3-phosphate. N-(5'-Phospho-D-1'-ribulosylformimino)-5-amino-1-(5''-phospho-D-ribosyl)-4-imidazolecarboxamide + L-Glutamine <=> D-erythro-1-(Imidazol-4-yl)glycerol 3-phosphate + 1-(5'-Phosphoribosyl)-5-amino-4-imidazolecarboxamide + L-Glutamate (R04558, EC 4.3.2.10). Catalysed by imidazole glycerol-phosphate synthase subunit HisF: hisF (J3U78_00070).
6. D-erythro-1-(Imidazol-4-yl)glycerol 3-phosphate <=> 3-(Imidazol-4-yl)-2-oxopropyl phosphate. D-erythro-1-(Imidazol-4-yl)glycerol 3-phosphate <=> 3-(Imidazol-4-yl)-2-oxopropyl phosphate + H2O (R03457, EC 4.2.1.19). Catalysed by imidazoleglycerol-phosphate dehydratase: hisB (J3U78_00060).
7. 3-(Imidazol-4-yl)-2-oxopropyl phosphate <=> L-Histidinol phosphate. L-Histidinol phosphate + 2-Oxoglutarate <=> 3-(Imidazol-4-yl)-2-oxopropyl phosphate + L-Glutamate (R03243, EC 2.6.1.9). Catalysed by histidinol-phosphate aminotransferase: J3U78_00080, J3U78_04955.
8. L-Histidinol phosphate <=> L-Histidinol. L-Histidinol phosphate + H2O <=> L-Histidinol + Orthophosphate (R03013, EC 3.1.3.15). Catalysed by histidinol-phosphatase (PHP family): J3U78_00040.
9. L-Histidinol <=> L-Histidinal. L-Histidinol + NAD+ <=> L-Histidinal + NADH + H+ (R03012, EC 1.1.1.23). Catalysed by histidinol dehydrogenase: hisD (J3U78_00055).
10. L-Histidinal <=> L-Histidine. L-Histidinal + H2O + NAD+ <=> L-Histidine + NADH + H+ (R01163, EC 1.1.1.23). Catalysed by histidinol dehydrogenase: hisD.

[De novo purine biosynthesis, PRPP + glutamine => IMP (module M00048, partly present)]
1. 5-Phospho-alpha-D-ribose 1-diphosphate + L-Glutamine <=> 5-Phosphoribosylamine. 5-Phosphoribosylamine + Diphosphate + L-Glutamate <=> L-Glutamine + 5-Phospho-alpha-D-ribose 1-diphosphate + H2O (R01072, EC 2.4.2.14). Catalysed by amidophosphoribosyltransferase: J3U78_10040.
2. 5-Phosphoribosylamine <=> 5'-Phosphoribosylglycinamide. ATP + 5-Phosphoribosylamine + Glycine <=> ADP + Orthophosphate + 5'-Phosphoribosylglycinamide (R04144, EC 6.3.4.13). Catalysed by phosphoribosylamine---glycine ligase: purD (J3U78_10020).
3. 5'-Phosphoribosylglycinamide <=> 5'-Phosphoribosyl-N-formylglycinamide. 10-Formyltetrahydrofolate + 5'-Phosphoribosylglycinamide <=> Tetrahydrofolate + 5'-Phosphoribosyl-N-formylglycinamide (R04325, EC 2.1.2.2). Catalysed by phosphoribosylglycinamide formyltransferase 1: purN (J3U78_10030).
4. 5'-Phosphoribosyl-N-formylglycinamide <=> 2-(Formamido)-N1-(5'-phosphoribosyl)acetamidine. ATP + 5'-Phosphoribosyl-N-formylglycinamide + L-Glutamine + H2O <=> ADP + Orthophosphate + 2-(Formamido)-N1-(5'-phosphoribosyl)acetamidine + L-Glutamate (R04463, EC 6.3.5.3). Catalysed by phosphoribosylformylglycinamidine synthase subunit PurS: purS (J3U78_10055); phosphoribosylformylglycinamidine synthase subunit PurQ / glutaminase: purQ (J3U78_10050); phosphoribosylformylglycinamidine synthase subunit PurL: purL (J3U78_10045).
5. 2-(Formamido)-N1-(5'-phosphoribosyl)acetamidine <=> Aminoimidazole ribotide. ATP + 2-(Formamido)-N1-(5'-phosphoribosyl)acetamidine <=> ADP + Orthophosphate + Aminoimidazole ribotide (R04208, EC 6.3.3.1). Catalysed by phosphoribosylformylglycinamidine cyclo-ligase: J3U78_10035.
6. Aminoimidazole ribotide <=> 5-Carboxyamino-1-(5-phospho-D-ribosyl)imidazole. ATP + Aminoimidazole ribotide + HCO3- <=> ADP + Orthophosphate + 5-Carboxyamino-1-(5-phospho-D-ribosyl)imidazole (R07404, EC 6.3.4.18). Catalysed by 5-(carboxyamino)imidazole ribonucleotide synthase: purK (J3U78_10060).
7. 5-Carboxyamino-1-(5-phospho-D-ribosyl)imidazole <=> 1-(5-Phospho-D-ribosyl)-5-amino-4-imidazolecarboxylate (R07405, EC 5.4.99.18). Catalysed by 5-(carboxyamino)imidazole ribonucleotide mutase: purE (J3U78_10065).
8. 1-(5-Phospho-D-ribosyl)-5-amino-4-imidazolecarboxylate <=> 1-(5'-Phosphoribosyl)-5-amino-4-(N-succinocarboxamide)-imidazole. ATP + 1-(5-Phospho-D-ribosyl)-5-amino-4-imidazolecarboxylate + L-Aspartate <=> ADP + Orthophosphate + 1-(5'-Phosphoribosyl)-5-amino-4-(N-succinocarboxamide)-imidazole (R04591, EC 6.3.2.6). Catalysed by phosphoribosylaminoimidazole-succinocarboxamide synthase: J3U78_12635.
9. 1-(5'-Phosphoribosyl)-5-amino-4-(N-succinocarboxamide)-imidazole <=> 1-(5'-Phosphoribosyl)-5-amino-4-imidazolecarboxamide. Reaction R04559. No gene is listed for this step.
10. 1-(5'-Phosphoribosyl)-5-amino-4-imidazolecarboxamide <=> 1-(5'-Phosphoribosyl)-5-formamido-4-imidazolecarboxamide. 10-Formyltetrahydrofolate + 1-(5'-Phosphoribosyl)-5-amino-4-imidazolecarboxamide <=> Tetrahydrofolate + 1-(5'-Phosphoribosyl)-5-formamido-4-imidazolecarboxamide (R04560, EC 2.1.2.3). Catalysed by phosphoribosylaminoimidazolecarboxamide formyltransferase / IMP cyclohydrolase: purH (J3U78_10025).
11. 1-(5'-Phosphoribosyl)-5-formamido-4-imidazolecarboxamide <=> IMP. IMP + H2O <=> 1-(5'-Phosphoribosyl)-5-formamido-4-imidazolecarboxamide (R01127, EC 3.5.4.10). Catalysed by phosphoribosylaminoimidazolecarboxamide formyltransferase / IMP cyclohydrolase: purH.

[Heme biosynthesis, plants and bacteria, glutamate => heme (module M00121, partly present)]
1. L-Glutamate <=> L-Glutamyl-tRNA(Glu). tRNA(Glu) + L-Glutamate + ATP <=> L-Glutamyl-tRNA(Glu) + Diphosphate + AMP (R05578, EC 6.1.1.24). Catalysed by nondiscriminating glutamyl-tRNA synthetase: J3U78_13620.
2. L-Glutamyl-tRNA(Glu) <=> (S)-4-Amino-5-oxopentanoate. Reaction R04109 (J3U78_01455), as in step 1 of module M00926.
3. (S)-4-Amino-5-oxopentanoate <=> 5-Aminolevulinate. Reaction R02272 (hemL, J3U78_09110), as in step 2 of module M00926.
4. 5-Aminolevulinate <=> Porphobilinogen. Reaction R00036 (hemB), as in step 3 of module M00926.
5. Porphobilinogen <=> Hydroxymethylbilane. Reaction R00084 (hemC), as in step 4 of module M00926.
6. Hydroxymethylbilane <=> Uroporphyrinogen III. Reaction R03165 (J3U78_01470), as in step 5 of module M00926.
7. Uroporphyrinogen III <=> Coproporphyrinogen III. Reaction R03197 (hemE), as in step 6 of module M00926.
8. Coproporphyrinogen III <=> Protoporphyrinogen IX. Coproporphyrinogen III + 2 S-Adenosyl-L-methionine <=> Protoporphyrinogen IX + 2 CO2 + 2 L-Methionine + 2 5'-Deoxyadenosine (R06895, EC 1.3.98.3). Catalysed by oxygen-independent coproporphyrinogen III oxidase: J3U78_01965, J3U78_08830.
9. Protoporphyrinogen IX <=> Protoporphyrin. Protoporphyrinogen IX + 3 Oxygen <=> Protoporphyrin + 3 Hydrogen peroxide (R03222, EC 1.3.3.4). Catalysed by protoporphyrinogen/coproporphyrinogen III oxidase: hemY.
10. Protoporphyrin <=> Heme. Protoporphyrin + Fe2+ <=> Heme + 2 H+ (R00310, EC 4.98.1.1). Catalysed by protoporphyrin/coproporphyrin ferrochelatase: hemH.

[Glycolysis (Embden-Meyerhof pathway), glucose => pyruvate (module M00001, partly present)]
1. alpha-D-Glucose <=> alpha-D-Glucose 6-phosphate. Reaction R01786 or R02189 or R09085. No gene is listed for this step.
2. alpha-D-Glucose 6-phosphate <=> D-Fructose 6-phosphate. Reaction R13199. No gene is listed for this step.
3. D-Fructose 6-phosphate <=> D-Fructose 1,6-bisphosphate. ATP + D-Fructose 6-phosphate <=> ADP + D-Fructose 1,6-bisphosphate (R00756, EC 2.7.1.11). Catalysed by 6-phosphofructokinase 1: pfkA (J3U78_00780).
4. D-Fructose 1,6-bisphosphate <=> Glycerone phosphate + D-Glyceraldehyde 3-phosphate. Reaction R01068 (J3U78_18605), as in step 7 of module M00003.
5. Glycerone phosphate <=> D-Glyceraldehyde 3-phosphate. Reaction R01015 (J3U78_08600), as in step 6 of module M00003.
6. D-Glyceraldehyde 3-phosphate <=> 3-Phospho-D-glyceroyl phosphate. Reaction R01061 (gap, J3U78_00855), as in step 5 of module M00003. Alternatively: Reaction R01063 (J3U78_00855), as in step 5 of module M00003.
7. 3-Phospho-D-glyceroyl phosphate <=> 3-Phospho-D-glycerate. Reaction R01512 (J3U78_08605), as in step 4 of module M00003.
8. 3-Phospho-D-glycerate <=> 2-Phospho-D-glycerate. Reaction R01518 (J3U78_10985, J3U78_12920, J3U78_13840, J3U78_08595), as in step 3 of module M00003.
9. 2-Phospho-D-glycerate <=> Phosphoenolpyruvate. Reaction R00658 (eno), as in step 2 of module M00003.
10. Phosphoenolpyruvate <=> Pyruvate. ATP + Pyruvate <=> ADP + Phosphoenolpyruvate (R00200, EC 2.7.1.40). Catalysed by pyruvate kinase: pyk (J3U78_00785).

[Lysine biosynthesis, succinyl-DAP pathway, aspartate => lysine (module M00016, partly present)]
1. L-Aspartate <=> 4-Phospho-L-aspartate. Reaction R00480 (J3U78_06345, J3U78_15445), as in step 1 of module M00017.
2. 4-Phospho-L-aspartate <=> L-Aspartate 4-semialdehyde. Reaction R02291 (J3U78_05510), as in step 2 of module M00017.
3. L-Aspartate 4-semialdehyde <=> (2S,4S)-4-Hydroxy-2,3,4,5-tetrahydrodipicolinate. Reaction R10147 (dapA), as in step 3 of module M00526.
4. (2S,4S)-4-Hydroxy-2,3,4,5-tetrahydrodipicolinate <=> 2,3,4,5-Tetrahydrodipicolinate. Reaction R04198 (J3U78_04890), as in step 4 of module M00526. Alternatively: Reaction R04199 (J3U78_04890), as in step 4 of module M00526.
5. 2,3,4,5-Tetrahydrodipicolinate <=> N-Succinyl-2-L-amino-6-oxoheptanedioate. Reaction R04365. No gene is listed for this step.
6. N-Succinyl-2-L-amino-6-oxoheptanedioate <=> N-Succinyl-LL-2,6-diaminoheptanedioate. N-Succinyl-LL-2,6-diaminoheptanedioate + 2-Oxoglutarate <=> N-Succinyl-2-L-amino-6-oxoheptanedioate + L-Glutamate (R04475, EC 2.6.1.17). Catalysed by acetylornithine/N-succinyldiaminopimelate aminotransferase: J3U78_07295.
7. N-Succinyl-LL-2,6-diaminoheptanedioate <=> LL-2,6-Diaminoheptanedioate. N-Succinyl-LL-2,6-diaminoheptanedioate + H2O <=> Succinate + LL-2,6-Diaminoheptanedioate (R02734, EC 3.5.1.18). Catalysed by succinyl-diaminopimelate desuccinylase: pepV (J3U78_00425).
8. LL-2,6-Diaminoheptanedioate <=> meso-2,6-Diaminoheptanedioate (R02735, EC 5.1.1.7). Catalysed by diaminopimelate epimerase: J3U78_02685.
9. meso-2,6-Diaminoheptanedioate <=> L-Lysine. Reaction R00451 (lysA), as in step 7 of module M00526.

[Cobalamin biosynthesis, cobyrinate a,c-diamide => cobalamin (module M00122, partly present)]
1. Cob(II)yrinate a,c diamide <=> Adenosyl cobyrinate a,c diamide. 2 ATP + 2 Cob(II)yrinate a,c diamide + [Reduced NADPH---hemoprotein reductase] <=> 2 Triphosphate + 2 Adenosyl cobyrinate a,c diamide + [Oxidized NADPH---hemoprotein reductase] (R12184, EC 2.5.1.17). Catalysed by cob(I)alamin adenosyltransferase: J3U78_18535; cob(I)alamin adenosyltransferase: J3U78_19500.
2. Adenosyl cobyrinate a,c diamide <=> Adenosyl cobyrinate hexaamide. Adenosyl cobyrinate a,c diamide + 4 L-Glutamine + 4 ATP + 4 H2O <=> Adenosyl cobyrinate hexaamide + 4 L-Glutamate + 4 Orthophosphate + 4 ADP (R05225, EC 6.3.5.10). Catalysed by adenosylcobyric acid synthase: J3U78_18515.
3. Adenosyl cobyrinate hexaamide <=> Adenosyl cobinamide. ATP + Adenosyl cobyrinate hexaamide + (R)-1-Aminopropan-2-ol <=> ADP + Orthophosphate + Adenosyl cobinamide (R07302, EC 6.3.1.10). Catalysed by adenosylcobinamide-phosphate synthase: cobD (J3U78_18500).
4. Adenosyl cobinamide <=> Adenosyl cobinamide phosphate. Adenosyl cobinamide + ATP <=> Adenosyl cobinamide phosphate + ADP (R05221, EC 2.7.1.156). Catalysed by adenosylcobinamide kinase / adenosylcobinamide-phosphate guanylyltransferase: J3U78_18510. Alternatively: Adenosyl cobinamide + GTP <=> Adenosyl cobinamide phosphate + GDP (R06558, EC 2.7.1.156). Catalysed by adenosylcobinamide kinase / adenosylcobinamide-phosphate guanylyltransferase: J3U78_18510.
- Alternative to steps 3-4: Adenosyl cobyrinate hexaamide <=> Adenosyl cobinamide phosphate. Adenosyl cobyrinate hexaamide + D-1-Aminopropan-2-ol O-phosphate + ATP <=> Adenosyl cobinamide phosphate + ADP + Orthophosphate (R06529, EC 6.3.1.10). Catalysed by adenosylcobinamide-phosphate synthase: cobD.
5. Adenosyl cobinamide phosphate <=> Adenosine-GDP-cobinamide. Adenosyl cobinamide phosphate + GTP <=> Adenosine-GDP-cobinamide + Diphosphate (R05222, EC 2.7.7.62). Catalysed by adenosylcobinamide kinase / adenosylcobinamide-phosphate guanylyltransferase: J3U78_18510.
6. New starting compound: Dimethylbenzimidazole <=> N1-(5-Phospho-alpha-D-ribosyl)-5,6-dimethylbenzimidazole. Reaction R04148. No gene is listed for this step.
7. N1-(5-Phospho-alpha-D-ribosyl)-5,6-dimethylbenzimidazole <=> alpha-Ribazole. N1-(5-Phospho-alpha-D-ribosyl)-5,6-dimethylbenzimidazole + H2O <=> alpha-Ribazole + Orthophosphate (R04594, EC 3.1.3.73). Catalysed by alpha-ribazole phosphatase: J3U78_18525.
8. Adenosine-GDP-cobinamide + alpha-Ribazole <=> Cobamide coenzyme. Cobamide coenzyme + GMP <=> Adenosine-GDP-cobinamide + alpha-Ribazole (R05223, EC 2.7.8.26). Catalysed by adenosylcobinamide-GDP ribazoletransferase: cobS (J3U78_18520).

[Menaquinone biosynthesis, chorismate (+ polyprenyl-PP) => menaquinol (module M00116, partly present)]
1. Chorismate <=> Isochorismate (R01717, EC 5.4.4.2). Catalysed by menaquinone-specific isochorismate synthase: J3U78_07685.
2. Isochorismate <=> 2-Succinyl-5-enolpyruvyl-6-hydroxy-3-cyclohexene-1-carboxylate. Isochorismate + 2-Oxoglutarate <=> 2-Succinyl-5-enolpyruvyl-6-hydroxy-3-cyclohexene-1-carboxylate + CO2 (R08165, EC 2.2.1.9). Catalysed by 2-succinyl-5-enolpyruvyl-6-hydroxy-3-cyclohexene-1-carboxylate synthase: menD (J3U78_07680).
3. 2-Succinyl-5-enolpyruvyl-6-hydroxy-3-cyclohexene-1-carboxylate <=> (1R,6R)-6-Hydroxy-2-succinylcyclohexa-2,4-diene-1-carboxylate. 2-Succinyl-5-enolpyruvyl-6-hydroxy-3-cyclohexene-1-carboxylate <=> (1R,6R)-6-Hydroxy-2-succinylcyclohexa-2,4-diene-1-carboxylate + Pyruvate (R08166, EC 4.2.99.20). Catalysed by 2-succinyl-6-hydroxy-2,4-cyclohexadiene-1-carboxylate synthase: menH (J3U78_07675).
4. (1R,6R)-6-Hydroxy-2-succinylcyclohexa-2,4-diene-1-carboxylate <=> 2-Succinylbenzoate. 2-Succinylbenzoate + H2O <=> (1R,6R)-6-Hydroxy-2-succinylcyclohexa-2,4-diene-1-carboxylate (R04031, EC 4.2.1.113). Catalysed by o-succinylbenzoate synthase: menC (J3U78_04545), menC (J3U78_09405).
5. 2-Succinylbenzoate <=> 2-Succinylbenzoyl-CoA. ATP + 2-Succinylbenzoate + CoA <=> AMP + Diphosphate + 2-Succinylbenzoyl-CoA (R04030, EC 6.2.1.26). Catalysed by o-succinylbenzoate---CoA ligase: J3U78_07665.
6. 2-Succinylbenzoyl-CoA <=> 1,4-Dihydroxy-2-naphthoyl-CoA. 2-Succinylbenzoyl-CoA <=> 1,4-Dihydroxy-2-naphthoyl-CoA + H2O (R07263, EC 4.1.3.36). Catalysed by naphthoate synthase: menB (J3U78_07670).
7. 1,4-Dihydroxy-2-naphthoyl-CoA <=> 1,4-Dihydroxy-2-naphthoate. Reaction R07262. No gene is listed for this step.
8. 1,4-Dihydroxy-2-naphthoate + all-trans-Polyprenyl diphosphate <=> Demethylmenaquinol. all-trans-Polyprenyl diphosphate + 1,4-Dihydroxy-2-naphthoate <=> Demethylmenaquinol + Diphosphate + CO2 (R10757, EC 2.5.1.74). Catalysed by 1,4-dihydroxy-2-naphthoate polyprenyltransferase: J3U78_07690.
9. Demethylmenaquinol <=> Menaquinol. Demethylmenaquinol + S-Adenosyl-L-methionine <=> Menaquinol + S-Adenosyl-L-homocysteine (R09736, EC 2.1.1.163). Catalysed by demethylmenaquinone methyltransferase / 2-methoxy-6-polyprenyl-1,4-benzoquinol methylase: J3U78_04990.

[Pimeloyl-ACP biosynthesis, BioC-BioH pathway, malonyl-ACP => pimeloyl-ACP (module M00572, partly present)]
1. Malonyl-[acyl-carrier protein] <=> Malonyl-[acp] methyl ester. Reaction R09543. No gene is listed for this step.
2. Malonyl-[acp] methyl ester <=> 3-Ketoglutaryl-[acp] methyl ester. Malonyl-[acp] methyl ester + Malonyl-[acyl-carrier protein] <=> 3-Ketoglutaryl-[acp] methyl ester + CO2 + Acyl-carrier protein (R10115, EC 2.3.1.179). Catalysed by 3-oxoacyl-[acyl-carrier-protein] synthase II: fabF.
3. 3-Ketoglutaryl-[acp] methyl ester <=> 3-Hydroxyglutaryl-[acp] methyl ester. 3-Ketoglutaryl-[acp] methyl ester + NADPH + H+ <=> 3-Hydroxyglutaryl-[acp] methyl ester + NADP+ (R10116, EC 1.1.1.100). Catalysed by 3-oxoacyl-[acyl-carrier protein] reductase: J3U78_02665, J3U78_05455, fabG, J3U78_20520.
4. 3-Hydroxyglutaryl-[acp] methyl ester <=> Enoylglutaryl-[acp] methyl ester. 3-Hydroxyglutaryl-[acp] methyl ester <=> Enoylglutaryl-[acp] methyl ester + H2O (R10117, EC 4.2.1.59). Catalysed by 3-hydroxyacyl-[acyl-carrier-protein] dehydratase: fabZ.
5. Enoylglutaryl-[acp] methyl ester <=> Glutaryl-[acp] methyl ester. Enoylglutaryl-[acp] methyl ester + NADPH + H+ <=> Glutaryl-[acp] methyl ester + NADP+ (R10118, EC 1.3.1.10). Catalysed by enoyl-[acyl-carrier protein] reductase I: J3U78_07315.
6. Glutaryl-[acp] methyl ester <=> 3-Ketopimeloyl-[acp] methyl ester. Glutaryl-[acp] methyl ester + Malonyl-[acyl-carrier protein] <=> 3-Ketopimeloyl-[acp] methyl ester + CO2 + Acyl-carrier protein (R10119, EC 2.3.1.179). Catalysed by 3-oxoacyl-[acyl-carrier-protein] synthase II: fabF.
7. 3-Ketopimeloyl-[acp] methyl ester <=> 3-Hydroxypimeloyl-[acp] methyl ester. 3-Ketopimeloyl-[acp] methyl ester + NADPH + H+ <=> 3-Hydroxypimeloyl-[acp] methyl ester + NADP+ (R10120, EC 1.1.1.100). Catalysed by 3-oxoacyl-[acyl-carrier protein] reductase: J3U78_02665, J3U78_05455, fabG, J3U78_20520.
8. 3-Hydroxypimeloyl-[acp] methyl ester <=> Enoylpimeloyl-[acp] methyl ester. 3-Hydroxypimeloyl-[acp] methyl ester <=> Enoylpimeloyl-[acp] methyl ester + H2O (R10121, EC 4.2.1.59). Catalysed by 3-hydroxyacyl-[acyl-carrier-protein] dehydratase: fabZ.
9. Enoylpimeloyl-[acp] methyl ester <=> Pimeloyl-[acyl-carrier protein] methyl ester. Enoylpimeloyl-[acp] methyl ester + NADPH + H+ <=> Pimeloyl-[acyl-carrier protein] methyl ester + NADP+ (R10122, EC 1.3.1.10). Catalysed by enoyl-[acyl-carrier protein] reductase I: J3U78_07315.
10. Pimeloyl-[acyl-carrier protein] methyl ester <=> Pimeloyl-[acyl-carrier protein]. Reaction R09725. No gene is listed for this step.

[Leucine degradation, leucine => acetoacetate + acetyl-CoA (module M00036, partly present)]
1. L-Leucine <=> 4-Methyl-2-oxopentanoate. L-Leucine + 2-Oxoglutarate <=> 4-Methyl-2-oxopentanoate + L-Glutamate (R01090, EC 2.6.1.42). Catalysed by branched-chain amino acid aminotransferase: J3U78_04555, J3U78_05275.
2. 4-Methyl-2-oxopentanoate + Enzyme N6-(lipoyl)lysine => [Dihydrolipoyllysine-residue (2-methylpropanoyl)transferase] S-(3-methylbutanoyl)dihydrolipoyllysine. 4-Methyl-2-oxopentanoate + Thiamin diphosphate <=> 3-Methyl-1-hydroxybutyl-ThPP + CO2 (R07601, EC 1.2.4.4). Catalysed by 2-oxoisovalerate dehydrogenase E1 component subunit alpha: J3U78_02490; 2-oxoisovalerate dehydrogenase E1 component subunit beta: J3U78_02495. Then: 3-Methyl-1-hydroxybutyl-ThPP + Enzyme N6-(lipoyl)lysine <=> [Dihydrolipoyllysine-residue (2-methylpropanoyl)transferase] S-(3-methylbutanoyl)dihydrolipoyllysine + Thiamin diphosphate (R07602, EC 1.2.4.4). Catalysed by 2-oxoisovalerate dehydrogenase E1 component subunit alpha: J3U78_02490; 2-oxoisovalerate dehydrogenase E1 component subunit beta: J3U78_02495.
3. [Dihydrolipoyllysine-residue (2-methylpropanoyl)transferase] S-(3-methylbutanoyl)dihydrolipoyllysine <=> 3-Methylbutanoyl-CoA + Enzyme N6-(dihydrolipoyl)lysine. 3-Methylbutanoyl-CoA + Enzyme N6-(dihydrolipoyl)lysine <=> CoA + [Dihydrolipoyllysine-residue (2-methylpropanoyl)transferase] S-(3-methylbutanoyl)dihydrolipoyllysine (R04097, EC 2.3.1.168). Catalysed by 2-oxoisovalerate dehydrogenase E2 component (dihydrolipoyl transacylase): J3U78_02500.
4. Enzyme N6-(dihydrolipoyl)lysine <=> Enzyme N6-(lipoyl)lysine. Reaction R07618 (lpdA), as in step 6 of module M00009.
5. From the product of step 3: 3-Methylbutanoyl-CoA <=> 3-Methylcrotonyl-CoA. 3-Methylbutanoyl-CoA + FAD <=> 3-Methylcrotonyl-CoA + FADH2 (R04095, EC 1.3.8.7). Catalysed by acyl-CoA dehydrogenase: J3U78_16955.
6. 3-Methylcrotonyl-CoA <=> 3-Methylglutaconyl-CoA. Reaction R04138. No gene is listed for this step.
7. 3-Methylglutaconyl-CoA <=> (S)-3-Hydroxy-3-methylglutaryl-CoA. Reaction R02085. No gene is listed for this step.
8. (S)-3-Hydroxy-3-methylglutaryl-CoA <=> Acetoacetate. (S)-3-Hydroxy-3-methylglutaryl-CoA <=> Acetyl-CoA + Acetoacetate (R01360, EC 4.1.3.4). Catalysed by hydroxymethylglutaryl-CoA lyase: J3U78_05295, J3U78_19775.

[Tryptophan biosynthesis, chorismate => tryptophan (module M00023, partly present)]
1. Chorismate <=> Anthranilate. Chorismate + Ammonia <=> Anthranilate + Pyruvate + H2O (R00985, EC 4.1.3.27). Catalysed by anthranilate synthase component I: J3U78_14430. Alternatively: Chorismate + L-Glutamine <=> Anthranilate + Pyruvate + L-Glutamate (R00986, EC 4.1.3.27). Catalysed by anthranilate synthase component I: J3U78_14430.
2. Anthranilate <=> N-(5-Phospho-D-ribosyl)anthranilate. N-(5-Phospho-D-ribosyl)anthranilate + Diphosphate <=> Anthranilate + 5-Phospho-alpha-D-ribose 1-diphosphate (R01073, EC 2.4.2.18). Catalysed by anthranilate phosphoribosyltransferase: trpD (J3U78_14420).
3. N-(5-Phospho-D-ribosyl)anthranilate <=> 1-(2-Carboxyphenylamino)-1-deoxy-D-ribulose 5-phosphate (R03509, EC 5.3.1.24). Catalysed by phosphoribosylanthranilate isomerase: J3U78_14410.
4. 1-(2-Carboxyphenylamino)-1-deoxy-D-ribulose 5-phosphate <=> Indoleglycerol phosphate. 1-(2-Carboxyphenylamino)-1-deoxy-D-ribulose 5-phosphate <=> Indoleglycerol phosphate + CO2 + H2O (R03508, EC 4.1.1.48). Catalysed by indole-3-glycerol phosphate synthase: trpC (J3U78_14415).
5. Indoleglycerol phosphate <=> L-Tryptophan. L-Serine + Indoleglycerol phosphate <=> L-Tryptophan + D-Glyceraldehyde 3-phosphate + H2O (R02722, EC 4.2.1.20). Catalysed by tryptophan synthase alpha chain: trpA (J3U78_14400); tryptophan synthase beta chain: trpB (J3U78_14405).

[Tryptophan metabolism, tryptophan => kynurenine => 2-aminomuconate (module M00038, partly present)]
1. L-Tryptophan <=> L-Formylkynurenine. L-Tryptophan + Oxygen <=> L-Formylkynurenine (R00678, EC 1.13.11.11). Catalysed by tryptophan 2,3-dioxygenase: kynA (J3U78_14105).
2. L-Formylkynurenine <=> L-Kynurenine. L-Formylkynurenine + H2O <=> Formate + L-Kynurenine (R01959, EC 3.5.1.9). Catalysed by arylformamidase: kynB (J3U78_14110).
3. L-Kynurenine <=> 3-Hydroxy-L-kynurenine. Reaction R01960. No gene is listed for this step.
4. 3-Hydroxy-L-kynurenine <=> 3-Hydroxyanthranilate. 3-Hydroxy-L-kynurenine + H2O <=> 3-Hydroxyanthranilate + L-Alanine (R02668, EC 3.7.1.3). Catalysed by kynureninase: kynU (J3U78_11220), kynU (J3U78_14115).
5. 3-Hydroxyanthranilate <=> 2-Amino-3-carboxymuconate semialdehyde. 3-Hydroxyanthranilate + Oxygen <=> 2-Amino-3-carboxymuconate semialdehyde (R02665, EC 1.13.11.6). Catalysed by 3-hydroxyanthranilate 3,4-dioxygenase: J3U78_11205.
6. 2-Amino-3-carboxymuconate semialdehyde <=> 2-Aminomuconate semialdehyde. 2-Amino-3-carboxymuconate semialdehyde <=> 2-Aminomuconate semialdehyde + CO2 (R04323, EC 4.1.1.45). Catalysed by aminocarboxymuconate-semialdehyde decarboxylase: J3U78_11200.
7. 2-Aminomuconate semialdehyde <=> 2-Aminomuconate. 2-Aminomuconate semialdehyde + NAD+ + H2O <=> 2-Aminomuconate + H+ + NADH (R03889, EC 1.2.1.32). Catalysed by aminomuconate-semialdehyde/2-hydroxymuconate-6-semialdehyde dehydrogenase: J3U78_11190.

[NAD biosynthesis, tryptophan => quinolinate => NAD (module M00912, partly present)]
1. L-Tryptophan <=> L-Formylkynurenine. Reaction R00678 (kynA), as in step 1 of module M00038.
2. L-Formylkynurenine <=> L-Kynurenine. Reaction R01959 (kynB), as in step 2 of module M00038.
3. L-Kynurenine <=> 3-Hydroxy-L-kynurenine. Reaction R01960. No gene is listed for this step.
4. 3-Hydroxy-L-kynurenine <=> 3-Hydroxyanthranilate. Reaction R02668 (kynU), as in step 4 of module M00038.
5. 3-Hydroxyanthranilate <=> 2-Amino-3-carboxymuconate semialdehyde. Reaction R02665 (J3U78_11205), as in step 5 of module M00038.
6. 2-Amino-3-carboxymuconate semialdehyde <=> Quinolinate. Quinolinate + H2O <=> 2-Amino-3-carboxymuconate semialdehyde (R04293). Non-enzymatic.
7. Quinolinate <=> Nicotinate D-ribonucleotide. Reaction R03348. No gene is listed for this step.
8. Nicotinate D-ribonucleotide <=> Deamino-NAD+. ATP + Nicotinate D-ribonucleotide <=> Diphosphate + Deamino-NAD+ (R03005, EC 2.7.7.1, 2.7.7.18). Catalysed by nicotinate-nucleotide adenylyltransferase: J3U78_01890; HTH-type transcriptional regulator, transcriptional repressor of NAD biosynthesis genes: nadR (J3U78_04665).
9. Deamino-NAD+ <=> NAD+. ATP + Deamino-NAD+ + Ammonia <=> AMP + Diphosphate + NAD+ (R00189, EC 6.3.1.5). Catalysed by NAD+ synthase: nadE (J3U78_10125).

[Methylcitrate cycle (module M00982, partly present)]
1. Oxaloacetate + Propanoyl-CoA <=> 2-Methylcitrate. 2-Methylcitrate + CoA <=> Propanoyl-CoA + Oxaloacetate + H2O (R00931, EC 2.3.3.5). Catalysed by 2-methylcitrate synthase: citZ.
2. 2-Methylcitrate <=> 2-Methyl-trans-aconitate. Reaction R11263. No gene is listed for this step.
3. 2-Methyl-trans-aconitate <=> (Z)-But-2-ene-1,2,3-tricarboxylate. Reaction R11264. No gene is listed for this step.
4. (Z)-But-2-ene-1,2,3-tricarboxylate <=> (2S,3R)-3-Hydroxybutane-1,2,3-tricarboxylate. (2S,3R)-3-Hydroxybutane-1,2,3-tricarboxylate <=> (Z)-But-2-ene-1,2,3-tricarboxylate + H2O (R04425, EC 4.2.1.99). Catalysed by aconitate hydratase A / 2-methylisocitrate dehydratase: acnA, J3U78_16805.
5. (2S,3R)-3-Hydroxybutane-1,2,3-tricarboxylate <=> Succinate. Reaction R00409. No gene is listed for this step.
6. Succinate <=> Fumarate. Reaction R02164 (sdhA, sdhB, J3U78_01160), as in step 8 of module M00009.
7. Fumarate <=> (S)-Malate. Reaction R01082 (J3U78_09210, fumC), as in step 9 of module M00009.
8. (S)-Malate <=> Oxaloacetate. Reaction R00342 (mdh), as in step 10 of module M00009. Alternatively: Reaction R00361 (J3U78_14955), as in step 10 of module M00009.

[De novo pyrimidine biosynthesis, glutamine (+ PRPP) => UMP (module M00051, partly present)]
1. L-Glutamine <=> Carbamoyl phosphate. Reaction R00575. No gene is listed for this step.
2. Carbamoyl phosphate <=> N-Carbamoyl-L-aspartate. Carbamoyl phosphate + L-Aspartate <=> Orthophosphate + N-Carbamoyl-L-aspartate (R01397, EC 2.1.3.2). Catalysed by aspartate carbamoyltransferase catalytic subunit: J3U78_06100.
3. N-Carbamoyl-L-aspartate <=> (S)-Dihydroorotate. (S)-Dihydroorotate + H2O <=> N-Carbamoyl-L-aspartate (R01993, EC 3.5.2.3). Catalysed by dihydroorotase: J3U78_06095.
4. (S)-Dihydroorotate <=> Orotate. (S)-Dihydroorotate + NAD+ <=> Orotate + H+ + NADH (R01869, EC 1.3.1.14). Catalysed by dihydroorotate dehydrogenase electron transfer subunit: J3U78_06090; dihydroorotate dehydrogenase (NAD+) catalytic subunit: J3U78_06085.
5. Orotate + 5-Phospho-alpha-D-ribose 1-diphosphate <=> Orotidine 5'-phosphate. Orotidine 5'-phosphate + Diphosphate <=> Orotate + 5-Phospho-alpha-D-ribose 1-diphosphate (R01870, EC 2.4.2.10). Catalysed by orotate phosphoribosyltransferase: J3U78_06075.
6. Orotidine 5'-phosphate <=> UMP. Orotidine 5'-phosphate <=> UMP + CO2 (R00965, EC 4.1.1.23). Catalysed by orotidine-5'-phosphate decarboxylase: pyrF (J3U78_06080).

[Pyrimidine deoxyribonucleotide biosynthesis, UDP => dTTP (module M00938, partly present)]
1. UDP <=> dUDP. Reaction R02018 (J3U78_02315, J3U78_17375, J3U78_17385), as in step 7 of module M00053.
2. dUDP <=> dUTP. Reaction R02331 (ndk), as in step 8 of module M00053.
3. dUTP <=> dUMP. Reaction R02100. No gene is listed for this step.
